Cardiolipin Biosynthesis CL(14:0/i-18:0/i-21:0/22:0) (SMP0204099)

Organism: Homo sapiens
Category: Metabolic

Summary:
Cardiolipin (CL) is an important component of the inner mitochondrial membrane where it constitutes about 20% of the total lipid composition. It is essential for the optimal function of numerous enzymes that are involved in mitochondrial energy metabolism (Wikipedia). Cardiolipin biosynthesis occurs mainly in the mitochondria, but there also exists an alternative synthesis route for CDP-diacylglycerol that takes place in the endoplasmic reticulum. This second route may supplement this pathway. All membrane-localized enzymes are coloured dark green in the image. First, dihydroxyacetone phosphate (or glycerone phosphate) from glycolysis is used by the cytosolic enzyme glycerol-3-phosphate dehydrogenase [NAD(+)] to synthesize sn-glycerol 3-phosphate. Second, the mitochondrial outer membrane enzyme glycerol-3-phosphate acyltransferase esterifies an acyl-group to the sn-1 position of sn-glycerol 3-phosphate to form 1-acyl-sn-glycerol 3-phosphate (lysophosphatidic acid or LPA). Third, the enzyme 1-acyl-sn-glycerol-3-phosphate acyltransferase converts LPA into phosphatidic acid (PA or 1,2-diacyl-sn-glycerol 3-phosphate) by esterifying an acyl-group to the sn-2 position of the glycerol backbone. PA is then transferred to the inner mitochondrial membrane to continue cardiolipin synthesis. Fourth, magnesium-dependent phosphatidate cytidylyltransferase catalyzes the conversion of PA into CDP-diacylglycerol. Fifth, CDP-diacylglycerol--glycerol-3-phosphate 3-phosphatidyltransferase synthesizes phosphatidylglycerophosphate (PGP). Sixth, phosphatidylglycerophosphatase and protein-tyrosine phosphatase dephosphorylates PGP to form phosphatidylglycerol (PG). Last, cardiolipin synthase catalyzes the synthesis of cardiolipin by transferring a phosphatidyl group from a second CDP-diacylglycerol to PG. It requires a divalent metal cation cofactor.

References:
PMID 16678169, PMID 21173190, PMID 22409430, PMID 18238778, PMID 24549054, PMID 7772607, PMID 14702039, PMID 17974005